One subsystem of AGORA2 Acinetobacter baumannii OIFC098, a genome-scale metabolic model of Acinetobacter baumannii OIFC098, version 2.01: 9 reactions and 17 genes.

1. Carbamoyl-Phosphate Synthase (Glutamine-Hydrolysing), EC 6.3.5.5
   2 ATP + L-glutamine + H2O + Bicarbonate -> 2 ADP + Carbamoyl phosphate + L-glutamate + 2 H+ + phosphate  (cytosol)
   Genes: 903902.3.2221_1.peg or 903902.3.2222_4.peg

2. aspartate carbamoyltransferase, EC 2.1.3.2
   L-aspartate + Carbamoyl phosphate -> N-Carbamoyl-L-aspartate + H+ + phosphate  (cytosol)
   Genes: 903902.3.1568_5.peg

3. Dihydroorotase, EC 3.5.2.3
   (S)-dihydroorotate + H2O <-> N-Carbamoyl-L-aspartate + H+  (cytosol)
   Genes: 903902.3.1110_6.peg or 903902.3.1569_6.peg

4. CTP Synthase (Glutamine), EC 6.3.4.2
   ATP + L-glutamine + H2O + UTP -> ADP + CTP + L-glutamate + 2 H+ + phosphate  (cytosol)
   Genes: 903902.3.2943_19.peg

5. dihydoorotic acid dehydrogenase (quinone8), EC 1.3.5.2
   (S)-dihydroorotate + Ubiquinone-8 -> Orotate + Ubiquinol-8  (cytosol)
   Genes: 903902.3.2652_7.peg

6. Orotidine-5-phosphate pyrophosphate phosphoribosyltransferase, EC 2.4.2.10
   Orotate + 5-Phospho-alpha-D-ribose 1-diphosphate -> Orotidine 5-phosphate + Diphosphate  (cytosol)
   Genes: 903902.3.552_13.peg

7. Orotidine-5-Phosphate Decarboxylase, EC 4.1.1.23
   H+ + Orotidine 5-phosphate -> CO2 + UMP  (cytosol)
   Genes: 903902.3.923_14.peg

8. dihydroorotic acid (menaquinone-8), EC 1.3.5.2
   (S)-dihydroorotate + Menaquinone 8 -> Menaquinol 8 + Orotate  (cytosol)
   Genes: 903902.3.2652_7.peg

9. yUMP synthetase, EC 4.2.1.70
   alpha-D-Ribose 5-phosphate + uracil <-> H2O + Pseudouridine 5-phosphate  (cytosol)
   Genes: (ACIN5098_RS06385 and (ACIN5098_RS16305 or ACIN5098_RS13130)) or (unknown gene and ACIN5098_RS11240 and ACIN5098_RS20665 and (ACIN5098_RS10245 or ACIN5098_RS16380) and ACIN5098_RS11040 and unknown gene)

Genes: 903902.3.1568_5.peg, 903902.3.2221_1.peg, 903902.3.2222_4.peg, 903902.3.2943_19.peg, 903902.3.2652_7.peg, 903902.3.1110_6.peg, 903902.3.1569_6.peg, 903902.3.923_14.peg, 903902.3.552_13.peg, ACIN5098_RS06385, ACIN5098_RS16305, ACIN5098_RS13130, ACIN5098_RS11240, ACIN5098_RS20665, ACIN5098_RS10245, ACIN5098_RS16380, ACIN5098_RS11040

Subsystem: Pyrimidine synthesis